Pathway: Pantothenate and CoA biosynthesis - Selenomonas sp. oral taxon 136
KEGG pathway selo00770
Organism: Selenomonas sp. oral taxon 136 (Prokaryotes > Bacteria > other Bacillota > Selenomonas)
Genes are placed on KEGG's reference pathway by orthology. The organism may not use every step.
Class: Metabolism > Metabolism of cofactors and vitamins

Coenzyme A biosynthesis, pantothenate => CoA (module M00120, complete in this genome):
(1) Pantothenate => D-4'-Phosphopantothenate. ATP + Pantothenate <=> ADP + D-4'-Phosphopantothenate (R03018, EC 2.7.1.33). Catalysed by type III pantothenate kinase: AXE86_01645.
(2) D-4'-Phosphopantothenate => (R)-4'-Phosphopantothenoyl-L-cysteine. CTP + D-4'-Phosphopantothenate + L-Cysteine <=> CMP + Diphosphate + (R)-4'-Phosphopantothenoyl-L-cysteine (R04231, EC 6.3.2.5). Catalysed by phosphopantothenoylcysteine decarboxylase / phosphopantothenate---cysteine ligase: AXE86_03145.
(3) (R)-4'-Phosphopantothenoyl-L-cysteine => Pantetheine 4'-phosphate. (R)-4'-Phosphopantothenoyl-L-cysteine <=> Pantetheine 4'-phosphate + CO2 (R03269, EC 4.1.1.36). Catalysed by phosphopantothenoylcysteine decarboxylase / phosphopantothenate---cysteine ligase: AXE86_03145.
(4) Pantetheine 4'-phosphate <=> Dephospho-CoA. ATP + Pantetheine 4'-phosphate <=> Diphosphate + Dephospho-CoA (R03035, EC 2.7.7.3). Catalysed by pantetheine-phosphate adenylyltransferase: coaD (AXE86_09730).
(5) Dephospho-CoA => CoA. ATP + Dephospho-CoA <=> ADP + CoA (R00130, EC 2.7.1.24). Catalysed by dephospho-CoA kinase: AXE86_03190.

Further reactions:
* L-Valine <=> 3-Methyl-2-oxobutanoic acid. L-Valine + 2-Oxoglutarate <=> 3-Methyl-2-oxobutanoic acid + L-Glutamate (R01214, EC 2.6.1.42). Catalysed by branched-chain amino acid aminotransferase: AXE86_08190.
* CoA + Apo-[acyl-carrier protein] => Acyl-carrier protein + Adenosine 3',5'-bisphosphate. CoA + Apo-[acyl-carrier protein] <=> Adenosine 3',5'-bisphosphate + Acyl-carrier protein (R01625, EC 2.7.8.7). Catalysed by holo-[acyl-carrier protein] synthase: AXE86_08180.
* Pyruvate => (S)-2-Acetolactate. (S)-2-Acetolactate + CO2 <=> 2 Pyruvate (R00226, EC 2.2.1.6). Catalysed by acetolactate synthase I/II/III large subunit: AXE86_07115, AXE86_08525, AXE86_08635; acetolactate synthase I/III small subunit: AXE86_03380, AXE86_08530.
* (S)-2-Acetolactate => (R)-2,3-Dihydroxy-3-methylbutanoate. (R)-2,3-Dihydroxy-3-methylbutanoate + NADP+ <=> (S)-2-Acetolactate + NADPH + H+ (R04439, EC 1.1.1.86). Catalysed by ketol-acid reductoisomerase: AXE86_03375.
* (R)-2,3-Dihydroxy-3-methylbutanoate => 3-Methyl-2-oxobutanoic acid. (R)-2,3-Dihydroxy-3-methylbutanoate <=> 3-Methyl-2-oxobutanoic acid + H2O (R04441, EC 4.2.1.9). Catalysed by dihydroxy-acid dehydratase: AXE86_11330.
* Pantetheine => Pantetheine 4'-phosphate. ATP + Pantetheine <=> ADP + Pantetheine 4'-phosphate (R02971, EC 2.7.1.33). Catalysed by type III pantothenate kinase: AXE86_01645.
* N-((R)-Pantothenoyl)-L-cysteine => (R)-4'-Phosphopantothenoyl-L-cysteine. ATP + N-((R)-Pantothenoyl)-L-cysteine <=> ADP + (R)-4'-Phosphopantothenoyl-L-cysteine (R04391, EC 2.7.1.33). Catalysed by type III pantothenate kinase: AXE86_01645.

Compounds on the reference map, across all species:
CoA; Pyruvate; L-Aspartate; Adenosine 3',5'-bisphosphate; L-Cysteine; beta-Alanine; Uracil; 3-Methyl-2-oxobutanoic acid; L-Valine; Acyl-carrier protein; 5,6-Dihydrouracil; (R)-Pantoate; Spermine; Pantetheine; Pantothenate; Dephospho-CoA; 2-Dehydropantoate; (R)-4-Dehydropantoate; (R)-3,3-Dimethylmalate; Pantetheine 4'-phosphate; 3-Ureidopropionate; D-4'-Phosphopantothenate; Apo-[acyl-carrier protein]; N-((R)-Pantothenoyl)-L-cysteine; (R)-2,3-Dihydroxy-3-methylbutanoate; (R)-4'-Phosphopantothenoyl-L-cysteine; 3-Aminopropanal; Pantothenol; (S)-2-Acetolactate; (R)-4-Phosphopantoate

Modules complete in this genome:
* Valine/isoleucine biosynthesis, pyruvate => valine / 2-oxobutanoate => isoleucine (M00019)
* Coenzyme A biosynthesis, pantothenate => CoA (M00120)

Related pathways:
* Glycolysis / Gluconeogenesis; Pyrimidine metabolism; Alanine, aspartate and glutamate metabolism; Cysteine and methionine metabolism; Arginine and proline metabolism; Propanoate metabolism
